beta-Alanine metabolism in Acinetobacter baumannii strain 470.774
Subsystem of iCN718 strain model 470.774, a genome-scale metabolic model of Acinetobacter baumannii strain 470.774. It holds 5 reactions and 7 genes.

1. Beta-Aminopropion aldehyde NAD+ oxidoreductase
   Beta-Aminopropion aldehyde + H2O + NAD+ → Beta-Alanine + 2 H+ + NADH  (cytosol)
   Genes: ABAYE1028 or ABAYE1460 or ABAYE2333 or ABAYE2837

2. B alanine pyruvate aminotransferase, EC 2.6.1.18
   Beta-Alanine + Pyruvate ⇌ L-Alanine + Malonate semialdehyde  (cytosol)
   Genes: ABAYE1295

3. ALAB
   2-Oxoglutarate + Beta-Alanine ⇌ L-Glutamate + All-trans-Octaprenyl diphosphate  (cytosol)

4. Aspartate 1-decarboxylase, EC 4.1.1.11, 4.1.1.15
   L-Aspartate + H+ → Beta-Alanine + CO2  (cytosol)
   Genes: ABAYE2984

5. CAO
   1 3 Diaminopropane + O2 ⇌ 3 Aminopropanal + Hydrogen peroxide + Ammonium  (cytosol)
   Genes: tynA [ABAYE1710]

Genes: ABAYE1028, ABAYE1460, ABAYE2333, ABAYE2837, ABAYE1295, ABAYE2984, tynA